AGORA2 Lactobacillus amylovorus GRL 1112: Alanine and aspartate metabolism
Organism: Lactobacillus amylovorus GRL 1112
8 reactions and 12 genes.
Reactions are grouped by the subsystem they have in other AGORA2 strains.

1. Alanine Racemase (ALAR), EC 5.1.1.1
   L-alanine <-> D-alanine  (cytoplasm)
   Genes: 695560.3.283.peg

2. D-alanine--D-alanine ligase (EC 6.3.2.4) (ALAALA)
   2 D-alanine + ATP -> ADP + D-Alanyl-D-alanine + H+ + phosphate  (cytoplasm)

3. Argininosuccinate Lyase (ARGSL), EC 4.3.2.1
   N(omega)-(L-Arginino)succinate <-> L-arginine + Fumarate  (cytoplasm)
   Genes: 695560.3.1808_25.peg or 695560.3.2035_25.peg

4. N-Acetyl-L-Aspartate Amidohydrolase (NACASPAH), EC 3.5.1.15
   N-acetyl-L-aspartate(2-) + H2O -> Acetate + L-aspartate  (cytoplasm)
   Genes: g.3001.peg.601 or g.3001.peg.400 or g.3001.peg.637

5. Asparagine Synthase (Glutamine-Hydrolysing) (ASNS1), EC 6.3.5.4
   L-aspartate + ATP + L-glutamine + H2O -> AMP + L-asparagine + L-glutamate + H+ + Diphosphate  (cytoplasm)
   Genes: 695560.3.169_11.peg

6. L-Asparagine Amidohydrolase / Cyanoamino Acid Metabolism / Nitrogen Metabolism Ec:3.5.1.1 Ec:3.5.1.38 (r0127)
   L-asparagine + H2O -> L-aspartate + Ammonium  (cytoplasm)
   Genes: 695560.3.1862_15.peg

7. asparagine synthetase (ASNS2), EC 6.3.1.1
   L-aspartate + ATP + Ammonium -> AMP + L-asparagine + H+ + Diphosphate  (cytoplasm)
   Genes: 695560.3.2039.peg

8. L-aspartase (ASPT), EC 4.3.1.1
   L-aspartate -> Fumarate + Ammonium  (cytoplasm)
   Genes: 695560.3.peg.1343 or 695560.3.peg.1344 or 695560.3.peg.889